Porphyrin and chlorophyll metabolism in Neisseria weaveri
Subsystem of 28091.9 (emmamglass/PATHGENN), a genome-scale metabolic model of Neisseria weaveri. It holds 22 reactions and 28 genes.
The model file names no subsystems; reactions are grouped by the subsystem or pathway that their identifiers have in BiGG, VMH, KEGG or MetaCyc, so a group may be only a fragment of its pathway.
Identifiers like nfa:NFA_14400 are KEGG genes, often of other species, which seem to stand in for this genome's matching genes.

1. (S)-4-Amino-5-oxopentanoate 4,5-aminomutase (rxn38136_c), EC 5.4.3.8
   L-Glutamate1-semialdehyde ⇌ 5-Aminolevulinate  (cytosol)
   Genes: nfa:NFA_14400 or nwe:SAMEA3174300_1789

2. 5-Aminolevulinate hydro-lyase(adding 5-aminolevulinate and (rxn28081_c), EC 4.2.1.24
   2 5-Aminolevulinate → Porphobilinogen + 2 H2O + H+  (cytosol)
   Genes: nwe:SAMEA3174300_0318

3. (4-[2-carboxyethyl]-3-[carboxymethyl]pyrrol-2-yl)methyltransferase (hydrolysing) (rxn30743_c), EC 2.5.1.61, 4.3.1.8
   H2O + 4 Porphobilinogen → 4 NH3 + Hydroxymethylbilane  (cytosol)
   Genes: nwe:SAMEA3174300_1066

4. Hydroxymethylbilane hydro-lyase(cyclizing) (rxn31104_c), EC 4.2.1.75
   Hydroxymethylbilane ⇌ H2O + UroporphyrinogenIII  (cytosol)
   Genes: nmv:NITMOv2_1602 or nwe:SAMEA3174300_1067

5. Uroporphyrinogen Iii Decarboxylase (rxn27432_c), EC 4.1.1.37
   UroporphyrinogenIII + 4 H+ → CoproporphyrinogenIII + 4 CO2  (cytosol)
   Genes: nwe:SAMEA3174300_0560

6. Coproporphyrinogen-Iii:S-Adenosyl-L-Methionine Oxidoreductase(Decarboxylating) (rxn32318_c), EC 1.3.98.3, 1.3.99.22
   2 S-Adenosyl-L-methionine + CoproporphyrinogenIII ⇌ ProtoporphyrinogenIX + 2 5'-Deoxyadenosine + 2 CO2 + 2 L-Methionine  (cytosol)
   Genes: dsf:UWK_01114 or nwe:SAMEA3174300_0203

7. Coproporphyrinogen Iii Oxidase (rxn25989_c), EC 1.3.3.3
   O2 + 2 H+ + CoproporphyrinogenIII → 2 H2O + 2 CO2 + ProtoporphyrinogenIX  (cytosol)
   Genes: nwe:SAMEA3174300_0992

8. Uroporphyrinogen Methyltransferase (rxn35413_c), EC 2.1.1.107
   2 S-Adenosyl-L-methionine + UroporphyrinogenIII ⇌ Precorrin 2 + 2 S-Adenosyl-homocysteine + H+  (cytosol)
   Genes: nwe:SAMEA3174300_1068 or nmv:NITMOv2_1602

9. S-Adenosyl-L-Methionine:Cobalt-Precorrin-5B (C1)-Methyltransferase (rxn07587_c), EC 2.1.1.195
   Cobalt-precorrin 5B + S-Adenosyl-L-methionine ⇌ Cobalt-precorrin 6 + S-Adenosyl-homocysteine + H+  (cytosol)
   Genes: fpr:FP2_02770 or fpa:FPR_29210 or pth:PTH_0951

10. S-Adenosyl-L-Methionine:1-Precorrin-6Y C5,15-Methyltransferase (C-12-Decarboxylating) (rxn03491_c), EC 2.1.1.132
   Precorrin 6B + 2 S-Adenosyl-L-methionine ⇌ Precorrin 8 + CO2 + 2 S-Adenosyl-homocysteine + 2 H+  (cytosol)
   Genes: mbry:B1812_19510

11. RXN-10642 (rxn35415_c), EC 4.1.1.37
   UroporphyrinogenI + 4 H+ → CoproporphyrinogenI + 4 CO2  (cytosol)
   Genes: nwe:SAMEA3174300_0560

12. FCLT (rxn30378_c), EC 4.99.1.1
   Protoporphyrin + Fe2+ ⇌ Heme + 2 H+  (cytosol)
   Genes: nwe:SAMEA3174300_0213

13. Ferroxidase, Iron Ii:Oxygen Oxidoreductase (rxn31826_c), EC 1.16.3.1
   O2 + 4 H+ + 4 Fe2+ ⇌ 4 fe3 + 2 H2O  (cytosol)
   Genes: nwe:SAMEA3174300_0974 or nwe:SAMEA3174300_0973 or shum:STHU_50010

14. Magnesium-protoporphyrin IX chelatase (rxn38539_c), EC 6.6.1.1
   Mg + H2O + ATP + Protoporphyrin ⇌ Mg-protoporphyrin IX + ADP + Phosphate + 3 H+  (cytosol)
   Genes: pot:E2E27_07535 or mka:MK0192

15. ATP:cobinamide Cobeta-adenosyltransferase (rxn05029_c), EC 2.5.1.17
   Cobinamide + ATP ⇌ Adenosyl cobinamide + Triphosphate  (cytosol)
   Genes: tto:Thethe_02117

16. ATP:cob(I)yrinic acid-a,c-diamide Cobeta-adenosyltransferase (rxn03535_c), EC 2.5.1.17
   Cob(I)yrinate diamide + ATP ⇌ Adenosyl cobyrinate diamide + Triphosphate  (cytosol)
   Genes: tto:Thethe_02117

17. Atp:Cob(I)Alamin Co-Beta-Adenosyltransferase (rxn08194_c), EC 2.5.1.17
   Cbl + ATP ⇌ Calomide + Triphosphate  (cytosol)
   Genes: tto:Thethe_02117

18. CobT (rxn38087_c), EC 2.4.2.21
   Dimethylbenzimidazole + Nicotinate ribonucleotide ⇌ alpha-Ribazole 5'-phosphate + H+ + Niacin  (cytosol)
   Genes: bpsa:BBU_1201 or bpl:BURPS1106A_1037

19. alpha-ribazole 5-phosphate phosphatase (rxn03150_c), EC 3.1.3.73
   H2O + alpha-Ribazole 5'-phosphate → alpha-Ribazole + Phosphate  (cytosol)
   Genes: kre:GWK63_00375

20. Anaerobic Cobalt Chelatase (rxn37661_c), EC 4.99.1.3
   Co2+ + Sirohydrochlorin ⇌ Cobalt-precorrin 2 + 2 H+  (cytosol)
   Genes: kal:KALB_1452

21. Atp-Dependent Ferredoxin:Protochlorophyllide-A 7,8-Oxidoreductase (rxn04160_c), EC 1.18.-.-, 1.3.7.7
   Protochlorophyllide + H2O + ATP + H+ ⇌ Chlorophyllide + ADP + Phosphate  (cytosol)
   Genes: cte:CT2150

22. Hydrogenobyrinic-Acid-A,C-Diamide:Cobalt Cobalt-Ligase (Adp-Forming) (rxn10476_c), EC 6.6.1.2
   Hydrogenobyrinate diamide + H2O + ATP + Co2+ ⇌ Cob(II)yrinate diamide + ADP + Phosphate + 5 H+  (cytosol)
   Genes: xba:C7S18_23995